model_PKT (anicetdji/metabolic-modelling): Cofactor and Prosthetic Group Biosynthesis (part 2 of 2)
Organism: Escherichia coli str. K-12 substr. MG1655
218 reactions and 178 genes.
The model file names no subsystems; reactions are grouped by the subsystem or pathway that their identifiers have in BiGG, VMH, KEGG or MetaCyc, so a group may be only a fragment of its pathway.

reaction | equation | compartment | EC | gene rule | PMID
coproporphyrinogen oxidase (O2 required) | Coproporphyrinogen III + 2 H+ + O2 => 2 CO2 + 2 H2O + Protoporphyrinogen IX | cytoplasm | 1.3.3.3 | hemF | -
protoporphyrinogen oxidase (aerobic) | 1.5 O2 + Protoporphyrinogen IX => 3 H2O + Protoporphyrin | cytoplasm | 1.3.3.4 | hemG | -
protoporphyrinogen oxidase (anaerobic) | 3 Fumarate + Protoporphyrinogen IX => Protoporphyrin + 3 Succinate | cytoplasm | 1.3.3.4 | hemG | -
Oxygen Independent coproporphyrinogen-III oxidase | 2 S-Adenosyl-L-methionine + Coproporphyrinogen III => 2 CO2 + 2 5'-Deoxyadenosine + 2 L-Methionine + Protoporphyrinogen IX | cytoplasm | 1.3.98.3, 1.3.99.22 | hemN | -
O-Phospho-4-hydroxy-L-threonine:2-oxoglutarate aminotransferase | L-Glutamate + 2-Oxo-3-hydroxy-4-phosphobutanoate <=> 2-Oxoglutarate + O-Phospho-4-hydroxy-L-threonine | cytoplasm | 2.6.1.52 | serC | -
2-succinyl-5-enolpyruvyl-6-hydroxy-3-cyclohexene-1-carboxylate synthase | 2-Oxoglutarate + H+ + Isochorismate => 2-succinyl-5-enolpyruvyl-6-hydroxy-3-cyclohexene-1-carboxylate + CO2 | cytoplasm | 2.2.1.9 | menD | -
2-succinyl-6-hydroxy-2,4-cyclohexadiene 1-carboxylate synthase | 2-succinyl-5-enolpyruvyl-6-hydroxy-3-cyclohexene-1-carboxylate => 2-Succinyl-6-hydroxy-2,4-cyclohexadiene-1-carboxylate + Pyruvate | cytoplasm | 4.2.99.20 | menH | -
O-succinylbenzoate-CoA synthase | 2-Succinyl-6-hydroxy-2,4-cyclohexadiene-1-carboxylate => H2O + o-Succinylbenzoate | cytoplasm | 4.2.1.113 | menC | -
o-succinylbenzoate-CoA ligase | ATP + Coenzyme A + o-Succinylbenzoate => AMP + Diphosphate + O-Succinylbenzoyl-CoA | cytoplasm | 6.2.1.26 | menE | -
1,4-dihydroxy-2-napthoyl-CoA synthase | H+ + O-Succinylbenzoyl-CoA => 1,4-dihydroxy-2-napthoyl-CoA + H2O | cytoplasm | - | menB | -
1,4-dihydroxy-2-napthoyl-CoA thioesterase | 1,4-dihydroxy-2-napthoyl-CoA + H2O => Coenzyme A + 1,4-Dihydroxy-2-naphthoate + H+ | cytoplasm | - | ybgC | -
4-Hydroxy-L-threonine synthase | H2O + O-Phospho-4-hydroxy-L-threonine => 4-Hydroxy-L-threonine + Phosphate | cytoplasm | 4.2.3, 4.2.3.1 | thrC | -
4-amino-2-methyl-5-phosphomethylpyrimidine synthetase | 5-amino-1-(5-phospho-D-ribosyl)imidazole + H2O + Nicotinamide adenine dinucleotide => 4-Amino-2-methyl-5-phosphomethylpyrimidine + 2 Formate + 3 H+ + Nicotinamide adenine dinucleotide - reduced | cytoplasm | - | thiC | -
phosphomethylpyrimidine kinase | 4-Amino-2-methyl-5-phosphomethylpyrimidine + ATP => 2-Methyl-4-amino-5-hydroxymethylpyrimidine diphosphate + ADP | cytoplasm | 2.7.4.7 | thiD | -
2-Methyl-4-amino-5-hydroxymethylpyrimidine diphosphatase | 2-Methyl-4-amino-5-hydroxymethylpyrimidine diphosphate + H2O => 4-Amino-2-methyl-5-phosphomethylpyrimidine + H+ + Phosphate | cytoplasm | - | cof or nudJ | -
aspartate 1-decarboxylase | L-Aspartate + H+ => beta-Alanine + CO2 | cytoplasm | 4.1.1.11, 4.1.1.15 | panD | -
pantothenate synthase | beta-Alanine + ATP + (R)-Pantoate => AMP + H+ + (R)-Pantothenate + Diphosphate | cytoplasm | 6.3.2.1 | panC | -
pantothenate kinase | ATP + (R)-Pantothenate => D-4'-Phosphopantothenate + ADP + H+ | cytoplasm | 2.7.1.33 | coaA | -
phosphopantothenate-cysteine ligase | D-4'-Phosphopantothenate + CTP + L-Cysteine => N-((R)-4-Phosphopantothenoyl)-L-cysteine + CMP + H+ + Diphosphate | cytoplasm | 6.3.2.5 | dfp | -
phosphopantothenoylcysteine decarboxylase | N-((R)-4-Phosphopantothenoyl)-L-cysteine + H+ => CO2 + Pantetheine 4'-phosphate | cytoplasm | 4.1.1.36 | dfp | -
pantetheine-phosphate adenylyltransferase | ATP + H+ + Pantetheine 4'-phosphate => Dephospho-CoA + Diphosphate | cytoplasm | 2.7.7.3 | coaD | -
dephospho-CoA kinase | ATP + Dephospho-CoA => ADP + Coenzyme A + H+ | cytoplasm | 2.7.1.24 | coaE | -
triphosphoribosyl-dephospho-CoA synthase | ATP + Dephospho-CoA => 2'-(5''-triphosphoribosyl)-3'-dephospho-CoA + Adenine | cytoplasm | 2.4.2.52 | citG | -
L-aspartate oxidase | L-Aspartate + Ubiquinone-8 => H+ + Iminoaspartate + Ubiquinol-8 | cytoplasm | - | nadB | -
quinolinate synthase | Dihydroxyacetone phosphate + Iminoaspartate => 2 H2O + Phosphate + Quinolinate | cytoplasm | 2.5.1.72 | nadA | -
nicotinate-nucleotide diphosphorylase (carboxylating) | 2 H+ + 5-Phospho-alpha-D-ribose 1-diphosphate + Quinolinate => CO2 + Nicotinate D-ribonucleotide + Diphosphate | cytoplasm | 2.4.2.19 | nadC | -
Nicotinate-nucleotide dimethylbenzimidazole phosphoribosyltransferase | 5,6-Dimethylbenzimidazole + Nicotinate D-ribonucleotide => N1-(5-Phospho-alpha-D-ribosyl)-5,6-dimethylbenzimidazole + H+ + Nicotinate | cytoplasm | 2.4.2.21 | cobT | -
alpha-ribazole 5-phosphate phosphatase | N1-(5-Phospho-alpha-D-ribosyl)-5,6-dimethylbenzimidazole + H2O => Phosphate + N1-(alpha-D-ribosyl)-5,6-dimethylbenzimidazole | cytoplasm | 3.1.3.73 | cobC | -
Adenosylcobalamin 5'-phosphate synthase | Adenosine-GDP-cobinamide + N1-(alpha-D-ribosyl)-5,6-dimethylbenzimidazole => Adenosylcobalamin + GMP + H+ | cytoplasm | 2.7.8.26 | cobS | -
cob(I)alamin adenosyltransferase | ATP + Cob(I)alamin + H+ <=> Adenosylcobalamin + Inorganic triphosphate | cytoplasm | 2.5.1.17 | btuR | -
Cobinamide adenyltransferase | ATP + Cobinamide + H+ <=> Adenosyl cobinamide + Inorganic triphosphate | cytoplasm | 2.5.1.17 | btuR | -
Adenosyl cobinamide kinase | Adenosyl cobinamide + ATP => Adenosyl cobinamide phosphate + ADP + H+ | cytoplasm | 2.7.1.156 | cobU | -
Adenosyl cobinamide phosphate guanyltransferase | Adenosyl cobinamide phosphate + GTP + H+ => Adenosine-GDP-cobinamide + Diphosphate | cytoplasm | 2.7.7.62 | cobU | -
nicotinic acid mononucleotide pyrophosphorylase | ATP + H2O + Nicotinate + 5-Phospho-alpha-D-ribose 1-diphosphate => ADP + Nicotinate D-ribonucleotide + Phosphate + Diphosphate | cytoplasm | 6.3.4.21 | pncB | -
L-aspartate oxidase | L-Aspartate + Menaquinone 8 => H+ + Iminoaspartate + Menaquinol 8 | cytoplasm | - | nadB | -
L-aspartate oxidase | L-Aspartate + Fumarate => H+ + Iminoaspartate + Succinate | cytoplasm | 1.5.99 | nadB | -
L-aspartate oxidase | L-Aspartate + O2 => Hydrogen peroxide + H+ + Iminoaspartate | cytoplasm | 1.4.3.16 | nadB | -
Biotin sulfoxide reductase | d-biotin d-sulfoxide + H+ + Nicotinamide adenine dinucleotide - reduced => Biotin + H2O + Nicotinamide adenine dinucleotide | cytoplasm | - | bisC | -
Biotin sulfoxide reductase | d-biotin d-sulfoxide + H+ + Nicotinamide adenine dinucleotide phosphate - reduced => Biotin + H2O + Nicotinamide adenine dinucleotide phosphate | cytoplasm | 1.-.-.- | bisC | -
Chorismate pyruvate lyase | chorismate => 4-Hydroxybenzoate + Pyruvate | cytoplasm | 4.1.3.40 | ubiC | -
cyclic pyranopterin monophosphate synthase | GTP + H2O => cyclic pyranopterin monophosphate + Diphosphate | cytoplasm | 4.1.99.18 | moaA and moaC | -
3,4-Dihydroxy-2-butanone-4-phosphate synthase | D-Ribulose 5-phosphate => 3,4-dihydroxy-2-butanone 4-phosphate + Formate + H+ | cytoplasm | 4.1.99.12 | ribB | -
riboflavin synthase | 4-(1-D-Ribitylamino)-5-aminouracil + 3,4-dihydroxy-2-butanone 4-phosphate => 6,7-Dimethyl-8-(1-D-ribityl)lumazine + 2 H2O + Phosphate | cytoplasm | 2.5.1.78, 2.5.1.9 | ribC | -
riboflavin synthase | 2 6,7-Dimethyl-8-(1-D-ribityl)lumazine => 4-(1-D-Ribitylamino)-5-aminouracil + Riboflavin | cytoplasm | 2.5.1.9 | ribE | -
flavin reductase | H+ + Nicotinamide adenine dinucleotide phosphate - reduced + Riboflavin => Nicotinamide adenine dinucleotide phosphate + Reduced riboflavin | cytoplasm | 1.5.1.30, 1.5.1.41 | fre or (cysI and cysJ) | -
flavin reductase (NAD) | H+ + Nicotinamide adenine dinucleotide - reduced + Riboflavin => Nicotinamide adenine dinucleotide + Reduced riboflavin | cytoplasm | 1.5.1.36, 1.5.1.41 | fre | -
riboflavin kinase | ATP + Riboflavin => ADP + FMN + H+ | cytoplasm | 2.7.1.26 | ribF | -
FMN adenylyltransferase | ATP + FMN + H+ => Flavin adenine dinucleotide oxidized + Diphosphate | cytoplasm | 2.7.7.2 | ribF | -
FMN reductase | FMN + H+ + Nicotinamide adenine dinucleotide - reduced => Reduced FMN + Nicotinamide adenine dinucleotide | cytoplasm | 1.5.1.-, 1.5.1.36, 1.5.1.39 | ssuE or fre | -
FMN reductase | FMN + H+ + Nicotinamide adenine dinucleotide phosphate - reduced => Reduced FMN + Nicotinamide adenine dinucleotide phosphate | cytoplasm | 1.5.1.-, 1.5.1.38, 1.5.1.39 | fre or ssuE or (cysI and cysJ) | -
2,3-dihydroxybenzoylserine hydrolase | 2,3-dihydroxybenzoylserine + H2O => 2,3-Dihydroxybenzoate + L-Serine | cytoplasm | - | - | -
2,3-dihydro-2,3-dihydroxybenzoate dehydrogenase | 2,3-Dihydro-2,3-dihydroxybenzoate + Nicotinamide adenine dinucleotide <=> 2,3-Dihydroxybenzoate + H+ + Nicotinamide adenine dinucleotide - reduced | cytoplasm | 1.3.1.28 | entA | -
2,3-dihydroxybenzoate adenylate synthase | 2,3-Dihydroxybenzoate + ATP + H+ => (2,3-Dihydroxybenzoyl)adenylate + Diphosphate | cytoplasm | 2.7.7.58 | entE | -
enterochelin synthase | 3 (2,3-Dihydroxybenzoyl)adenylate + 3 L-seryl-AMP => 6 AMP + Enterochelin + 9 H+ | cytoplasm | - | entD | -
(L-seryl)adenylate synthase | ATP + H+ + L-Serine <=> Diphosphate + L-seryl-AMP | cytoplasm | - | entF | -
1-Deoxy-D-xylulose kinase | ATP + 1-deoxy-D-xylulose => ADP + 1-deoxy-D-xylulose 5-phosphate + H+ | cytoplasm | 2.7.1 | xylB | -
Erythrose 4-phosphate dehydrogenase | D-Erythrose 4-phosphate + H2O + Nicotinamide adenine dinucleotide <=> 4-Phospho-D-erythronate + 2 H+ + Nicotinamide adenine dinucleotide - reduced | cytoplasm | 1.2.1.72 | epd or gapA | -
Erythronate 4-phosphate (4per) dehydrogenase | 4-Phospho-D-erythronate + Nicotinamide adenine dinucleotide <=> H+ + Nicotinamide adenine dinucleotide - reduced + 2-Oxo-3-hydroxy-4-phosphobutanoate | cytoplasm | 1.1.1.290 | pdxB | -
FAD reductase | Flavin adenine dinucleotide oxidized + H+ + Nicotinamide adenine dinucleotide - reduced => Flavin adenine dinucleotide reduced + Nicotinamide adenine dinucleotide | cytoplasm | 1.5.1.36, 1.5.1.37, 1.5.1.45 | fre | -
FAD reductase | Flavin adenine dinucleotide oxidized + H+ + Nicotinamide adenine dinucleotide phosphate - reduced => Flavin adenine dinucleotide reduced + Nicotinamide adenine dinucleotide phosphate | cytoplasm | 1.5.1.30, 1.5.1.45 | cysI and cysJ | -
GDP diphosphokinase | ATP + GDP => AMP + H+ + Guanosine 3',5'-bis(diphosphate) | cytoplasm | 2.7.6.5 | relA or spoT | -
guanosine-3',5'-bis(diphosphate) 3'-diphosphatase | H2O + Guanosine 3',5'-bis(diphosphate) => GDP + Diphosphate | cytoplasm | 3.1.7.2 | spoT | -
glutathione hydralase (periplasmic) | Reduced glutathione + H2O => Cys-Gly + L-Glutamate | periplasm | 3.4.19, 3.4.19.13 | ggt | -
GTP cyclohydrolase I | GTP + H2O => 2-Amino-4-hydroxy-6-(erythro-1,2,3-trihydroxypropyl)dihydropteridine triphosphate + Formate + H+ | cytoplasm | 3.5.4.16 | folE | -
6-carboxy-5,6,7,8-tetrahydropterin synthase | 2-Amino-4-hydroxy-6-(erythro-1,2,3-trihydroxypropyl)dihydropteridine triphosphate + H2O => Acetaldehyde + 6-carboxy-5,6,7,8-tetrahydropterin + H+ + Inorganic triphosphate | cytoplasm | 4.1.2.50 | queD | -
7-deaza-7-carboxyguanine synthase | 6-carboxy-5,6,7,8-tetrahydropterin + H+ => 7-deaza-7-carboxyguanine + Ammonium | cytoplasm | 4.3.99.3 | - | -
7-cyano-7-carbaguanine synthase | ATP + 7-deaza-7-carboxyguanine + Ammonium => ADP + H2O + H+ + Phosphate + 7-cyano-7-carbaguanine | cytoplasm | 6.3.4.20 | queC | -
7-cyano-7-deazaguanine reductase | 3 H+ + 2 Nicotinamide adenine dinucleotide phosphate - reduced + 7-cyano-7-carbaguanine => 2 Nicotinamide adenine dinucleotide phosphate + 7-aminomethyl-7-deazaguanine | cytoplasm | 1.7.1.13 | queF | -
dihydroneopterin triphosphate 2'-epimerase | 2-Amino-4-hydroxy-6-(erythro-1,2,3-trihydroxypropyl)dihydropteridine triphosphate <=> dihydromonapterin-triphosphate | cytoplasm | 5.1.99. | folX | -
Dihydroneopterin triphosphate pyrophosphatase | 2-Amino-4-hydroxy-6-(erythro-1,2,3-trihydroxypropyl)dihydropteridine triphosphate + H2O => Dihydroneopterin monophosphate + H+ + Diphosphate | cytoplasm | 3.6.1.67 | mutT or nudB | -
Dihydroneopterin monophosphate dephosphorylase | Dihydroneopterin monophosphate + H2O => Dihydroneopterin + Phosphate | cytoplasm | 3.6.1, 3.6.1.- | - | -
dihydroneopterin aldolase reversible | Dihydroneopterin <=> 6-hydroxymethyl dihydropterin + Glycolaldehyde | cytoplasm | 4.1.2.25 | folB | -
6-hydroxymethyl-dihydropterin pyrophosphokinase | 6-hydroxymethyl dihydropterin + ATP => 6-hydroxymethyl-dihydropterin pyrophosphate + AMP + H+ | cytoplasm | 2.7.6.3 | folK | -
Dihydroneopterin epimerase | Dihydroneopterin <=> Dihydromonapterin | cytoplasm | - | folB | -
Dihydromonapterin reductase | Dihydromonapterin + H+ + Nicotinamide adenine dinucleotide phosphate - reduced => Nicotinamide adenine dinucleotide phosphate + Tetrahydromonapterin | cytoplasm | - | folM | -
GTP cyclohydrolase II (25drapp) | GTP + 3 H2O => 2,5-Diamino-6-(ribosylamino)-4-(3H)-pyrimidinone 5'-phosphate + Formate + 2 H+ + Diphosphate | cytoplasm | 3.5.4.25 | ribA | -
diaminohydroxyphosphoribosylaminopryrimidine deaminase (25drapp) | 2,5-Diamino-6-(ribosylamino)-4-(3H)-pyrimidinone 5'-phosphate + H2O + H+ => 5-Amino-6-(5'-phosphoribosylamino)uracil + Ammonium | cytoplasm | 3.5.4.26 | ribD | -
5-amino-6-(5-phosphoribosylamino)uracil reductase | 5-Amino-6-(5'-phosphoribosylamino)uracil + H+ + Nicotinamide adenine dinucleotide phosphate - reduced => 5-Amino-6-(5'-phosphoribitylamino)uracil + Nicotinamide adenine dinucleotide phosphate | cytoplasm | 1.1.1.193 | ribD | -
pyrimidine phosphatase | 5-Amino-6-(5'-phosphoribitylamino)uracil + H2O => 4-(1-D-Ribitylamino)-5-aminouracil + Phosphate | cytoplasm | 3.1.3.-, 3.1.3.104 | - | -
GTP diphosphokinase | ATP + GTP => AMP + Guanosine 3'-diphosphate 5'-triphosphate + H+ | cytoplasm | 2.7.6.5 | relA | -
guanosine 3'-diphosphate 5'-triphosphate 3'-diphosphatase | Guanosine 3'-diphosphate 5'-triphosphate + H2O => GTP + Diphosphate | cytoplasm | 3.1.7.2 | spoT | -
guanosine-5'-triphosphate,3'-diphosphate diphosphatase | Guanosine 3'-diphosphate 5'-triphosphate + H2O => H+ + Phosphate + Guanosine 3',5'-bis(diphosphate) | cytoplasm | 3.6.1.11, 3.6.1.40 | gpp | -
hydroxyethylthiazole kinase | 4-Methyl-5-(2-hydroxyethyl)-thiazole + ATP => 4-Methyl-5-(2-phosphoethyl)-thiazole + ADP + H+ | cytoplasm | 2.7.1.50 | thiM | -
hydroxymethylpyrimidine kinase (ATP) | 4-Amino-5-hydroxymethyl-2-methylpyrimidine + ATP => 4-Amino-2-methyl-5-phosphomethylpyrimidine + ADP + H+ | cytoplasm | 2.7.1.49 | thiD or pdxK | -
isochorismate synthase | chorismate <=> Isochorismate | cytoplasm | 5.4.4.2 | menF | -
isochorismatase | H2O + Isochorismate => 2,3-Dihydro-2,3-dihydroxybenzoate + Pyruvate | cytoplasm | 3.3.2.1 | entB | -
Lipoate-ATP adenylate transferase | ATP + Lipoate => lipoyl-AMP + Diphosphate | cytoplasm | 2.7.7.63, 6.3.1.20 | lplA | -
Lipoyl-adenylate protein ligase | lipoyl-AMP => AMP + lipoate (protein bound) | cytoplasm | - | lplA | -
Lipoyl(octanoyl) transferase | H+ + Octanoyl-ACP (n-C8:0ACP) => acyl carrier protein + octanoate (protein bound) | cytoplasm | - | lipB | -
Malonyl-CoA methyltransferase | S-Adenosyl-L-methionine + Malonyl-CoA => S-Adenosyl-L-homocysteine + malonyl-CoA methyl ester | cytoplasm | - | bioC | -
3-Oxo-glutaryl-[ACP] methyl ester synthase | H+ + Malonyl-[acyl-carrier protein] + malonyl-CoA methyl ester => CO2 + Coenzyme A + 3-Oxo-glutaryl-[acyl-carrier protein] methyl ester | cytoplasm | - | fabH | -
3-Oxo-glutaryl-[ACP] methyl ester reductase | H+ + Nicotinamide adenine dinucleotide phosphate - reduced + 3-Oxo-glutaryl-[acyl-carrier protein] methyl ester => 3-Hydroxyglutaryl-[acyl-carrier protein] methyl ester + Nicotinamide adenine dinucleotide phosphate | cytoplasm | - | fabG | -
3-Oxo-glutaryl-[ACP] methyl ester dehydratase | 3-Hydroxyglutaryl-[acyl-carrier protein] methyl ester => Enoylglutaryl-[acyl-carrier protein] methyl ester + H2O | cytoplasm | 4.2.1.59 | fabZ | -
Enoylglutaryl-[ACP] methyl ester reductase | Enoylglutaryl-[acyl-carrier protein] methyl ester + H+ + Nicotinamide adenine dinucleotide phosphate - reduced => Glutaryl-[acyl-carrier protein] methyl ester + Nicotinamide adenine dinucleotide phosphate | cytoplasm | 1.3.1.10 | fabI | -
3-Oxo-pimeloyl-[ACP] methyl ester synthase | Glutaryl-[acyl-carrier protein] methyl ester + H+ + Malonyl-[acyl-carrier protein] => acyl carrier protein + CO2 + 3-Oxo-pimeloyl-[acyl-carrier protein] methyl ester | cytoplasm | - | fabB | -
3-Oxo-pimeloyl-[ACP] methyl ester reductase | H+ + Nicotinamide adenine dinucleotide phosphate - reduced + 3-Oxo-pimeloyl-[acyl-carrier protein] methyl ester => 3-Hydroxypimeloyl-[acyl-carrier protein] methyl ester + Nicotinamide adenine dinucleotide phosphate | cytoplasm | - | fabG | -
3-Oxo-pimeloyl-[ACP] methyl ester dehydratase | 3-Hydroxypimeloyl-[acyl-carrier protein] methyl ester => Enoylpimeloyl-[acyl-carrier protein] methyl ester + H2O | cytoplasm | 4.2.1.59 | fabZ | -
Enoylpimeloyl-[ACP] methyl ester reductase | Enoylpimeloyl-[acyl-carrier protein] methyl ester + H+ + Nicotinamide adenine dinucleotide phosphate - reduced => Nicotinamide adenine dinucleotide phosphate + Pimeloyl-[acyl-carrier protein] methyl ester | cytoplasm | 1.3.1.10 | fabI | -
Pimeloyl-[ACP] methyl ester esterase | H2O + Pimeloyl-[acyl-carrier protein] methyl ester => Methanol + Pimeloyl-[acyl-carrier protein] | cytoplasm | 3.1.1.85 | bioH | -
3-methyl-2-oxobutanoate hydroxymethyltransferase | 3-Methyl-2-oxobutanoate + H2O + 5,10-Methylenetetrahydrofolate => 2-Dehydropantoate + 5,6,7,8-Tetrahydrofolate | cytoplasm | 2.1.2.11 | panB | -
2-dehydropantoate 2-reductase | 2-Dehydropantoate + H+ + Nicotinamide adenine dinucleotide phosphate - reduced => Nicotinamide adenine dinucleotide phosphate + (R)-Pantoate | cytoplasm | 1.1.1.169 | panE or ilvC | -
NAD diphosphatase | H2O + Nicotinamide adenine dinucleotide => AMP + 2 H+ + NMN | cytoplasm | 3.6.1.22, 3.6.1.9 | nudC or ligA | -
nicotinamide-nucleotide adenylyltransferase | ATP + H+ + NMN => Nicotinamide adenine dinucleotide + Diphosphate | cytoplasm | 2.7.7.1, 2.7.7.18 | nadR or nadD | -
nicotinamide-nucleotide amidase | H2O + NMN => Ammonium + Nicotinate D-ribonucleotide | cytoplasm | 3.5.1.42 | - | -
NMN nucleosidase | H2O + NMN => H+ + Nicotinamide + alpha-D-Ribose 5-phosphate | cytoplasm | 3.2.2.14 | - | -
nicotinamidase | H2O + Nicotinamide => Nicotinate + Ammonium | cytoplasm | 3.5.1.19 | pncA | -
NAD kinase | ATP + Nicotinamide adenine dinucleotide => ADP + H+ + Nicotinamide adenine dinucleotide phosphate | cytoplasm | 2.7.1.23 | nadK | -
NAD nucleosidase | H2O + Nicotinamide adenine dinucleotide => ADPribose + H+ + Nicotinamide | cytoplasm | 3.2.2.5, 3.2.2.6, 3.5.1.- | - | -
NADP phosphatase | H2O + Nicotinamide adenine dinucleotide phosphate => Nicotinamide adenine dinucleotide + Phosphate | cytoplasm | 3.1.3.-, 3.1.3.1, 3.1.3.2 | - | -
NAD synthase (nh3) | ATP + Deamino-NAD+ + Ammonium => AMP + H+ + Nicotinamide adenine dinucleotide + Diphosphate | cytoplasm | 6.3.1.5, 6.3.5.1 | nadE | -
Octanoate non-lipoylated apo domain ligase | ATP + H+ + octanoate (n-C8:0) => AMP + octanoate (protein bound) + Diphosphate | cytoplasm | - | lplA | -
thiamine kinase | ATP + Thiamin => ADP + H+ + Thiamin monophosphate | cytoplasm | 2.7.1.89 | thiK | -
tyrosine lyase | S-Adenosyl-L-methionine + Nicotinamide adenine dinucleotide phosphate - reduced + L-Tyrosine => p-Cresol + 5'-Deoxyadenosine + dehydroglycine + H+ + L-Methionine + Nicotinamide adenine dinucleotide phosphate | cytoplasm | 4.1.99.19 | thiG | -